Clostridium_difficile_630_SEED_model (csbl/Jenior_CdifficileGENRE_2021): D-Glutamine and D-glutamate metabolism
Organism: Clostridioides difficile 630
4 reactions and 4 genes.
The model file names no subsystems; reactions are grouped by the subsystem or pathway that their identifiers have in BiGG, VMH, KEGG or MetaCyc, so a group may be only a fragment of its pathway.

1. glutamate racemase, EC 5.1.1.3
   L-Glutamate ⇌ D-Glutamate  (cytosol_0)
   Genes: fig|272563.8.peg.3732 or fig|272563.8.peg.2715

2. D glutamate hydro lyase cyclizing 5 oxo D proline forming, EC 4.2.1.48
   D-Glutamate ⇌ H2O + 5-Oxo-D-proline  (cytosol_0)
   Genes: fig|272563.8.peg.1927

3. UDP-N-acetylmuramoyl-L-alanine:D-glutamate ligase(ADP-forming), EC 6.3.2.9
   ATP + D-Glutamate + UDP-N-acetylmuramoyl-L-alanine → ADP + Phosphate + H+ + UDP-N-acetylmuramoyl-L-alanyl-D-glutamate  (cytosol_0)
   Genes: fig|272563.8.peg.2777

4. UDP-N-acetylmuramate:L-alanine ligase (ADP-forming), EC 6.3.2.8
   L-Alanine + ATP + UDP-MurNAc → Phosphate + ADP + UDP-N-acetylmuramoyl-L-alanine + H+  (cytosol_0)
   Genes: unknown gene